One subsystem of Bdellovibrio_bacteriovorus_HD100_SEED_model (yw595/SEED), a genome-scale metabolic model of Bdellovibrio bacteriovorus HD100: 3 reactions and 1 gene.

1. ATP:cobinamide Cobeta-adenosyltransferase, EC 2.5.1.17
   ATP + Cobinamide <-> Triphosphate + Adenosyl cobinamide  (cytosol)
   Genes: peg.1457

2. ATP:cob(I)yrinic acid-a,c-diamide Cobeta-adenosyltransferase, EC 2.5.1.17
   ATP + Cob(I)yrinate diamide <-> Triphosphate + Adenosyl cobyrinate diamide  (cytosol)
   Genes: peg.1457

3. cob(I)alamin adenosyltransferase, EC 2.5.1.17
   ATP + Cbl <-> Calomide + Triphosphate  (cytosol)
   Genes: peg.1457

Subsystem: Coenzyme B12 biosynthesis